Organism: Homo sapiens
Category: Metabolic

Description:
A triglyceride (TG, triacylglycerol, TAG, or triacylglyceride) is an ester derived from glycerol and three fatty acids. Triglycerides are the main constituents of body fat in humans and other animals, as well as vegetable fat. They are also present in the blood to enable the bidirectional transference of adipose fat and blood glucose from the liver, and are a major component of human skin oils. (Wikipedia) De novo biosynthesis of triglycerides is also known as the phosphatidic acid pathway, and it is mainly associated with the liver and adipose tissue. All membrane-localized enzymes are coloured dark green in the image. First, dihydroxyacetone phosphate (or glycerone phosphate) from glycolysis is used by the cytosolic enzyme glycerol-3-phosphate dehydrogenase [NAD(+)] to synthesize sn-glycerol 3-phosphate. Second, the mitochondrial outer membrane enzyme glycerol-3-phosphate acyltransferase esterifies an acyl-group to the sn-1 position of sn-glycerol 3-phosphate to form 1-acyl-sn-glycerol 3-phosphate (lysophosphatidic acid or LPA). The next three steps are localized to the endoplasmic reticulum membrane. The enzyme 1-acyl-sn-glycerol-3-phosphate acyltransferase converts LPA into phosphatidic acid (1,2-diacyl-sn-glycerol 3-phosphate) by esterifying an acyl-group to the sn-2 position of the glycerol backbone. Next, magnesium-dependent phosphatidate phosphatase catalyzes the conversion of phosphatidic acid into diacylglycerol. Last, the enzyme diacylglycerol O-acyltransferase synthesizes triacylglycerol from diacylglycerol and a fatty acyl-CoA.

Steps:
1. NADH + Dihydroxyacetone phosphate + Hydrogen Ion => NAD + Glycerol 3-phosphate; enzyme: Glycerol-3-phosphate dehydrogenase [NAD(+)], cytoplasmic (GPD1)
2. Nervonoyl-CoA + Glycerol 3-phosphate => Coenzyme A + LPA(24:1(15Z)/0:0); enzyme: Glycerol-3-phosphate acyltransferase 1, mitochondrial (GPAM)
3. Myristoleoyl-CoA + LPA(24:1(15Z)/0:0) => Coenzyme A + PA(24:1(15Z)/14:1(9Z)); enzyme: 1-acyl-sn-glycerol-3-phosphate acyltransferase alpha (AGPAT1)
4. PA(24:1(15Z)/14:1(9Z)) + Water => DG(24:1(15Z)/14:1(9Z)/0:0) + Phosphate; enzyme: Phosphatidate phosphatase LPIN1 (LPIN1)
5. DG(24:1(15Z)/14:1(9Z)/0:0) + Osbondoyl-CoA => Coenzyme A + TG(24:1(15Z)/14:1(9Z)/22:5(4Z,7Z,10Z,13Z,16Z)); enzyme: Diacylglycerol O-acyltransferase 1 (DGAT1)

Linked pathways:
Glycolysis via Dihydroxyacetone phosphate

Proteins:
Glycerol-3-phosphate acyltransferase 1, mitochondrial (GPAM, Q9HCL2); Glycerol-3-phosphate dehydrogenase [NAD(+)], cytoplasmic (GPD1, P21695); 1-acyl-sn-glycerol-3-phosphate acyltransferase alpha (AGPAT1, Q99943); Diacylglycerol O-acyltransferase 1 (DGAT1, O75907); Phosphatidate phosphatase LPIN1 (LPIN1, Q14693)

Metabolites:
Coenzyme A; DG(24:1(15Z)/14:1(9Z)/0:0); Dihydroxyacetone phosphate; Glycerol 3-phosphate; Hydrogen Ion; LPA(24:1(15Z)/0:0); Myristoleoyl-CoA; NAD; NADH; Nervonoyl-CoA; Osbondoyl-CoA; PA(24:1(15Z)/14:1(9Z)); Phosphate; TG(24:1(15Z)/14:1(9Z)/22:5(4Z,7Z,10Z,13Z,16Z)); Water

References:
PMID 18238778, PMID 21873652, PMID 16214399, PMID 8944226, PMID 24549054, PMID 7772607, PMID 14702039, PMID 17974005

Pathway: De Novo Triacylglycerol Biosynthesis TG(24:1(15Z)/14:1(9Z)/22:5(4Z,7Z,10Z,13Z,16Z)) (SMP0023874, PW024749)